One subsystem of AGORA2 Variovorax paradoxus NBRC 15149, a genome-scale metabolic model of Variovorax paradoxus NBRC 15149, version 2.01: 9 reactions and 11 genes.

- cellobiose + H2O → 2 D-glucose in the cytosol. 1,4-beta-D-Glucan glucohydrolase (EC 3.2.1.21), encoded by VPA02S_RS27585 or VPA02S_RS16635.
- H2O + alpha-Methyl-D-glucoside ⇌ D-glucose + methanol in the cytosol. beta-glucosidase (methyl-alpha-D-glucoside) (EC 3.2.1.21), encoded by VPA02S_RS27585 or VPA02S_RS16635.
- H2O + beta-Methylglucoside ⇌ D-glucose + methanol in the cytosol. beta-glucosidase (EC 3.2.1.21), encoded by VPA02S_RS16635 or VPA02S_RS27585.
- ADP alpha-D-glucoside(2-) → ADP + Glycogen + H+ in the cytosol. glycogen synthase (ADPGlc) (EC 2.4.1.21), encoded by VPA02S_RS10235.
- Glycogen + phosphate → D-Glucose 1-phosphate in the cytosol. glycogen phosphorylase, encoded by VPA02S_RS10240.
- D-Glucose 6-phosphate + UDPglucose → H+ + alpha,alpha-Trehalose 6-phosphate + UDP in the cytosol. alpha,alpha-trehalose-phosphate synthase (UDP-forming) (EC 2.4.1.15), encoded by VPA02S_RS07935.
- H2O + alpha,alpha-Trehalose 6-phosphate → phosphate + Trehalose in the cytosol. trehalose-phosphatase (EC 3.1.3.12), encoded by VPA02S_RS07925.
- Trehalose ⇌ Maltose in the cytosol. maltose trehalose isomerase (EC 5.4.99.16), encoded by VPA02S_RS02590 or VPA02S_RS02645.
- H2O + Maltose → 2 D-glucose in the cytosol. Alpha-Glucosidase (EC 3.2.1.20), encoded by VPA02S_RS10215 or VPA02S_RS02640 or VPA02S_RS16660.

Subsystem: Starch and sucrose metabolism